Nucleotide Metabolism in an organism or community that the file does not name
Subsystem of SRR9205593.asm1 (Gibbons-Lab/2021_microbiome_course_data), a genome-scale metabolic model of an organism or community that the file does not name. It holds 47 reactions and 20 genes.
The model file names no subsystems; reactions are grouped by the subsystem or pathway that their identifiers have in BiGG, VMH, KEGG or MetaCyc, so a group may be only a fragment of its pathway.

reaction | equation | compartment | EC | gene rule | PMID
Adenylate kinase (Inorganic triphosphate) | AMP + Inorganic triphosphate ⇌ ADP + Diphosphate | cytosol | 2.7.4.3 | k141_85_14 | -
Adenylate kinase (Inorganic triphosphate) | AMP + Inorganic triphosphate ⇌ ADP + Diphosphate | cytosol | - | k141_85_14 | -
NCAIR synthetase and NCAIR mutase | 5-amino-1-(5-phospho-D-ribosyl)imidazole + ATP + Bicarbonate → 5-amino-1-(5-phospho-D-ribosyl)imidazole-4-carboxylate + ADP + H+ + Phosphate | cytosol | - | k141_71_11 | -
Aspartate carbamoyltransferase | L-Aspartate + Carbamoyl phosphate → N-Carbamoyl-L-aspartate + H+ + Phosphate | cytosol | - | k141_25_33 | -
ATP pyridoxal 5'-phosphotransferase | ATP + Pyridoxamine → ADP + Pyridoxamine 5'-phosphate + H+ | cytosol | - | k141_94_32 | -
DTTP cytidine 5'-phosphotransferase | Cytidine + DTTP ⇌ CMP + DTDP + H+ | cytosol | - | k141_104_10 | -
CMP deaminase | CMP + H2O + H+ → Ammonium + UMP | cytosol | 3.5.4.12 | k141_24_29 or k141_81_12 | -
CTP synthase  NH3 | ATP + Ammonium + UTP → ADP + CTP + 2 H+ + Phosphate | cytosol | 6.3.4.2 | k141_92_81 | -
Cytidine kinase (ATP) | ATP + Cytidine → ADP + CMP + H+ | cytosol | - | k141_104_10 | -
Cytidine kinase (GTP) | Cytidine + GTP → CMP + GDP + H+ | cytosol | - | k141_104_10 | -
Cytidylate kinase (dCMP,dGTP) | Cytidine + DGTP ⇌ CMP + DGDP + H+ | cytosol | - | k141_104_10 | -
DATP cytidine 5'-phosphotransferase | Cytidine + DATP → CMP + DADP + H+ | cytosol | - | k141_104_10 | -
DATP uridine 5'-phosphotransferase | DATP + Uridine → DADP + UMP + H+ | cytosol | - | k141_104_10 | -
DCTP cytidine 5'-phosphotransferase | Cytidine + DCTP → CMP + DCDP + H+ | cytosol | - | k141_104_10 | -
DGTP uridine 5'-phosphotransferase | DGTP + Uridine → DGDP + UMP + H+ | cytosol | - | k141_104_10 | -
Dihydoorotic acid dehydrogenase NAD | (S)-Dihydroorotate + NAD+ → H+ + NADH + Orotate | cytosol | - | k141_21_41 or (k141_45_83 and k141_45_84) | -
Deoxyribokinase | ATP + Deoxyribose → 2-Deoxy-D-ribose 5-phosphate + ADP + H+ | cytosol | - | k141_113_213 | -
DTTP uridine 5'-phosphotransferase | DTTP + Uridine → DTDP + UMP + H+ | cytosol | - | k141_104_10 | -
DUTP cytidine 5'-phosphotransferase | Cytidine + DUTP → CMP + DUDP + H+ | cytosol | - | k141_104_10 | -
DUTP diphosphatase | DUTP + H2O → DUMP + Diphosphate + H+ | cytosol | - | k141_90_13 | -
5'-nucleotidase (dUMP) | DUMP + H2O → Deoxyuridine + Phosphate | cytosol | - | k141_31_150 or k141_87_26 | -
Deoxyuridine kinase (ATP:Deoxyuridine) | ATP + Deoxyuridine → ADP + DUMP + H+ | cytosol | - | k141_31_150 | -
Deoxyuridine phosphorylase | Deoxyuridine + Phosphate ⇌ 2-Deoxy-D-ribose 1-phosphate + Uracil | cytosol | - | k141_85_163 | -
Purine-nucleoside phosphorylase (Deoxyadenosine) | Deoxyadenosine + Phosphate ⇌ 2-Deoxy-D-ribose 1-phosphate + Adenine | cytosol | - | k141_85_163 | -
Purine-nucleoside phosphorylase (Deoxyguanosine) | Deoxyguanosine + Phosphate ⇌ 2-Deoxy-D-ribose 1-phosphate + Guanine | cytosol | - | k141_85_163 | -
Purine-nucleoside phosphorylase (Deoxyinosine) | Deoxyinosine + Phosphate ⇌ 2-Deoxy-D-ribose 1-phosphate + Hypoxanthine | cytosol | - | k141_85_163 | -
Purine-nucleoside phosphorylase (Inosine) | Inosine + Phosphate ⇌ Hypoxanthine + Alpha-D-Ribose 1-phosphate | cytosol | - | k141_85_163 | -
Purine-nucleoside phosphorylase (Adenosine) | Adenosine + Phosphate ⇌ Adenine + Alpha-D-Ribose 1-phosphate | cytosol | - | k141_85_163 | -
Purine-nucleoside phosphorylase (Xanthosine) | Phosphate + Xanthosine ⇌ Alpha-D-Ribose 1-phosphate + Xanthine | cytosol | - | k141_85_163 | -
DUTP uridine 5'-phosphotransferase | DUTP + Uridine → DUDP + UMP + H+ | cytosol | - | k141_104_10 | -
Glutamyl-tRNA synthetase | ATP + L-Glutamate + TRNA (Glu) → AMP + L-Glutamyl-tRNA(Glu) + Diphosphate | cytosol | - | k141_7_8 | -
5-Methylcytosine aminohydrolase | 5-Methylcytosine + H2O + H+ → Ammonium + Thymine | cytosol | 3.5.4.1 | k141_31_107 | -
Nucleoside triphosphate pyrophosphorylase (ditp) | DITP(4-) + H2O → DIMP C10H12N4O7P + Diphosphate + H+ | cytosol | - | k141_67_134 | -
Nucleoside triphosphate pyrophosphorylase (xtp) | H2O + XTP → Diphosphate + Xanthosine 5'-phosphate + H+ | cytosol | - | k141_67_134 | -
Nucleoside triphosphate pyrophosphorylase (dgtp) | DGTP + H2O → DGMP + Diphosphate + H+ | cytosol | - | k141_67_134 | -
Nucleoside triphosphate pyrophosphorylase (gtp) | GTP + H2O → GMP + Diphosphate + H+ | cytosol | - | k141_67_134 | -
Nucleoside triphosphate pyrophosphorylase (utp) | H2O + UTP → Diphosphate + UMP + H+ | cytosol | - | k141_67_134 | -
Nucleoside triphosphate pyrophosphorylase (itp) | H2O + ITP → IMP + Diphosphate + H+ | cytosol | - | k141_67_134 | -
Purine-nucleoside phosphorylase (Guanosine) | Guanosine + Phosphate → Guanine + Alpha-D-Ribose 1-phosphate | cytosol | - | k141_85_163 | -
Thymidine kinase (ATP:thymidine) | ATP + Thymidine → ADP + DTMP + H+ | cytosol | - | k141_31_150 | -
UTP cytidine 5'-phosphotransferase | Cytidine + UTP → CMP + UDP + H+ | cytosol | - | k141_104_10 | -
DCTP uridine 5'-phosphotransferase | DCTP + Uridine → DCDP + UMP + H+ | cytosol | - | k141_104_10 | -
UTP uridine 5'-phosphotransferase | Uridine + UTP → UDP + UMP + H+ | cytosol | - | k141_104_10 | -
Uridine kinase (ATP:Uridine) | ATP + Uridine → ADP + UMP + H+ | cytosol | - | k141_104_10 | -
Uridine kinase (GTP:Uridine) | GTP + Uridine → GDP + UMP + H+ | cytosol | - | k141_104_10 | -
Uridine kinase (ITP:Uridine) | ITP + Uridine → IDP + UMP + H+ | cytosol | - | k141_104_10 | -
ITP cytidine 5'-phosphotransferase | Cytidine + ITP → CMP + IDP + H+ | cytosol | - | k141_47_85 | -

Genes: k141_85_14, k141_71_11, k141_25_33, k141_94_32, k141_104_10, k141_24_29, k141_81_12, k141_92_81, k141_21_41, k141_45_83, k141_45_84, k141_113_213, k141_31_150, k141_85_163, k141_90_13, k141_7_8, k141_31_107, k141_87_26, k141_67_134, k141_47_85